One subsystem of 1262769.0 (lanl/friendlyNets), a genome-scale metabolic model of Clostridium sp. CAG:1013: 14 reactions and 17 genes.
The model file names no subsystems; reactions are grouped by the subsystem or pathway that their identifiers have in BiGG, VMH, KEGG or MetaCyc, so a group may be only a fragment of its pathway.

reaction | equation | compartment | EC | gene rule | PMID
D-Galactonate hydro-lyase | D-Galactonate → 2-Dehydro-3-deoxy-D-galactonate + H2O | cytosol | 4.2.1.6 | CCX36689.1 | -
UDPglucose 4-epimerase | UDP-glucose ⇌ UDP-galactose | cytosol | 5.1.3.2 | CCX37423.1 or CCX37751.1 | -
UDP-D-galactopyranose furanomutase | UDP-galactose ⇌ UDP-D-galacto-1,4-furanose | cytosol | 5.4.99.9 | CCX37149.1 | -
UDPglucose:alpha-D-galactose-1-phosphate uridylyltransferase | UDP-glucose + D-Galactose 1-phosphate ⇌ UDP-galactose + Glucose-1-phosphate | cytosol | 2.7.7.12 | CCX38496.1 | -
Galactitol-1-phosphate:NAD oxidoreductase | NAD + Galactitol 1-phosphate ⇌ NADH + H+ + D-Tagatose 6-phosphate | cytosol | 1.1.1.-, 1.1.1.251 | CCX39012.1 | -
ATP:D-tagatose-6-phosphate 1-phosphotransferase | D-Tagatose 6-phosphate + ATP → D-Tagatose 1,6-biphosphate + ADP + H+ | cytosol | 2.7.1.11, 2.7.1.144, 2.7.1.56 | CCX38766.1 or CCX37446.1 | -
N-Acetyl-D-galactosamine 6-phosphate amidohydrolase | N-Acetyl-D-galactosamine 6-phosphate + H2O ⇌ D-Galactosamine 6-phosphate + Acetate | cytosol | 3.5.1.25 | CCX37272.1 | -
a-galactosidase (stachyose) | Stachyose + H2O → Galactose + Melitose | cytosol | 3.2.1.22 | CCX39040.1 or CCX39016.1 or CCX37111.1 or CCX38548.1 or CCX38412.1 or CCX36961.1 | -
melibiose galactohydrolase | Melibiose + H2O ⇌ D-Glucose + Galactose | cytosol | 3.2.1.22 | CCX39040.1 or CCX39016.1 or CCX37111.1 or CCX38548.1 or CCX38412.1 or CCX36961.1 | -
ATP:D-galactose 1-phosphotransferase | ATP + Galactose → ADP + H+ + D-Galactose 1-phosphate | cytosol | 2.7.1.6 | CCX37427.1 | -
UTP:alpha-D-galactose-1-phosphate uridylyltransferase | D-Galactose 1-phosphate + UTP → PPi + UDP-galactose | cytosol | 2.7.7.10 | CCX38496.1 | -
Raffinose galactohydrolase | Melitose + H2O → Sucrose + Galactose | cytosol | 3.2.1.22 | CCX39040.1 or CCX39016.1 or CCX37111.1 or CCX38548.1 or CCX38412.1 or CCX36961.1 | -
sucrose glucohydrolase | Sucrose + H2O → D-Glucose + D-Fructose | cytosol | 3.2.1.10, 3.2.1.20, 3.2.1.48 | CCX37972.1 | -
rxn03838 | Manninotriose + H2O → Galactose + Melibiose | cytosol | 3.2.1.22 | CCX39040.1 or CCX39016.1 or CCX37111.1 or CCX38548.1 or CCX38412.1 or CCX36961.1 | -

Genes: CCX38766.1, CCX37446.1, CCX36689.1, CCX37423.1, CCX37751.1, CCX37972.1, CCX37149.1, CCX39040.1, CCX39016.1, CCX37111.1, CCX38548.1, CCX38412.1, CCX36961.1, CCX39012.1, CCX38496.1, CCX37272.1, CCX37427.1

Subsystem: Galactose metabolism